A KEGG organism pathway
Organism: Psychrobacter sp. KH172YL61 (Prokaryotes > Bacteria > other Gammaproteobacteria > Psychrobacter)
Derived from the reference map by orthology, which does not show that the pathway is active here.

[Reaction sequence 1 (genes listed for only part of it)]
1) L-Leucine <=> 4-Methyl-2-oxopentanoate. L-Leucine + 2-Oxoglutarate <=> 4-Methyl-2-oxopentanoate + L-Glutamate (R01090, EC 2.6.1.42). Catalysed by branched-chain amino acid aminotransferase: PKHYL_22750.
2) 4-Methyl-2-oxopentanoate + Enzyme N6-(lipoyl)lysine => [Dihydrolipoyllysine-residue (2-methylpropanoyl)transferase] S-(3-methylbutanoyl)dihydrolipoyllysine. Reaction R07601 then R07602. No gene is listed for this step.
3) [Dihydrolipoyllysine-residue (2-methylpropanoyl)transferase] S-(3-methylbutanoyl)dihydrolipoyllysine => 3-Methylbutanoyl-CoA + Enzyme N6-(dihydrolipoyl)lysine. Reaction R04097. No gene is listed for this step.
4) Enzyme N6-(dihydrolipoyl)lysine => Enzyme N6-(lipoyl)lysine. Enzyme N6-(dihydrolipoyl)lysine + NAD+ <=> Enzyme N6-(lipoyl)lysine + NADH + H+ (R07618, EC 1.8.1.4). Catalysed by dihydrolipoyl dehydrogenase: PKHYL_01800.
5) From the product of step 3: 3-Methylbutanoyl-CoA => 3-Methylcrotonyl-CoA. 3-Methylbutanoyl-CoA + FAD <=> 3-Methylcrotonyl-CoA + FADH2 (R04095, EC 1.3.8.4, 1.3.8.7). Catalysed by acyl-CoA dehydrogenase: acd (PKHYL_15110), PKHYL_22490; isovaleryl-CoA dehydrogenase: ivd (PKHYL_05600).
6) 3-Methylcrotonyl-CoA => 3-Methylglutaconyl-CoA. Reaction R04138. No gene is listed for this step.
7) 3-Methylglutaconyl-CoA <=> (S)-3-Hydroxy-3-methylglutaryl-CoA. (S)-3-Hydroxy-3-methylglutaryl-CoA <=> 3-Methylglutaconyl-CoA + H2O (R02085, EC 4.2.1.18). Catalysed by methylglutaconyl-CoA hydratase: PKHYL_05540.
8) (S)-3-Hydroxy-3-methylglutaryl-CoA => Acetoacetate. (S)-3-Hydroxy-3-methylglutaryl-CoA <=> Acetyl-CoA + Acetoacetate (R01360, EC 4.1.3.4). Catalysed by hydroxymethylglutaryl-CoA lyase: hmgcL (PKHYL_05590).

[Further reactions]
(S)-2-Methylbutanoyl-CoA => 2-Methylbut-2-enoyl-CoA. (S)-2-Methylbutanoyl-CoA + Acceptor <=> 2-Methylbut-2-enoyl-CoA + Reduced acceptor (R03172, EC 1.3.8.7). Catalysed by acyl-CoA dehydrogenase: acd, PKHYL_22490.
2-Methylacetoacetyl-CoA => Propanoyl-CoA + Acetyl-CoA. Propanoyl-CoA + Acetyl-CoA <=> CoA + 2-Methylacetoacetyl-CoA (R00927, EC 2.3.1.16). Catalysed by acetyl-CoA acyltransferase: fadA_2 (PKHYL_36500).
Acetyl-CoA <=> Acetoacetyl-CoA. 2 Acetyl-CoA <=> CoA + Acetoacetyl-CoA (R00238, EC 2.3.1.16, 2.3.1.9). Catalysed by acetyl-CoA C-acetyltransferase: PKHYL_04480, fadA_1 (PKHYL_15130); acetyl-CoA acyltransferase: fadA_2.
2-Methylpropanoyl-CoA => 2-Methylprop-2-enoyl-CoA. 2-Methylpropanoyl-CoA + Acceptor <=> 2-Methylprop-2-enoyl-CoA + Reduced acceptor (R02661, EC 1.3.8.7). Catalysed by acyl-CoA dehydrogenase: acd, PKHYL_22490.
(S)-3-Hydroxyisobutyrate <=> (S)-Methylmalonate semialdehyde. (S)-3-Hydroxyisobutyrate + NAD+ <=> (S)-Methylmalonate semialdehyde + NADH + H+ (R05066, EC 1.1.1.31). Catalysed by 3-hydroxyisobutyrate dehydrogenase: PKHYL_17300.
(S)-Methylmalonate semialdehyde => Methylmalonate. (S)-Methylmalonate semialdehyde + NAD+ + H2O <=> Methylmalonate + NADH + H+ (R03869, EC 1.2.1.3). Catalysed by aldehyde dehydrogenase (NAD+): PKHYL_17100.
Acetoacetate <=> Acetoacetyl-CoA. Succinyl-CoA + Acetoacetate <=> Succinate + Acetoacetyl-CoA (R00410, EC 2.8.3.5). Catalysed by 3-oxoacid CoA-transferase subunit A: PKHYL_26330; 3-oxoacid CoA-transferase subunit B: PKHYL_26320.
L-Valine <=> 3-Methyl-2-oxobutanoic acid. L-Valine + 2-Oxoglutarate <=> 3-Methyl-2-oxobutanoic acid + L-Glutamate (R01214, EC 2.6.1.42). Catalysed by branched-chain amino acid aminotransferase: PKHYL_22750.
2-Methyl-3-oxopropanoate => Propanoyl-CoA. 2-Methyl-3-oxopropanoate + CoA + NAD+ <=> Propanoyl-CoA + CO2 + NADH + H+ (R00922, EC 1.2.1.27). Catalysed by malonate-semialdehyde dehydrogenase (acetylating) / methylmalonate-semialdehyde dehydrogenase: mmsA (PKHYL_17250).
L-Isoleucine <=> (S)-3-Methyl-2-oxopentanoic acid. L-Isoleucine + 2-Oxoglutarate <=> (S)-3-Methyl-2-oxopentanoic acid + L-Glutamate (R02199, EC 2.6.1.42). Catalysed by branched-chain amino acid aminotransferase: PKHYL_22750.

The pathway described above: Valine, leucine and isoleucine degradation - Psychrobacter sp. KH172YL61
KEGG pathway pky00280
Class: Metabolism > Amino acid metabolism
